One subsystem of Gut microbiome atlas model msp_0916, a genome-scale metabolic model of Bifidobacterium animalis (metagenomic species pangenome msp_0916): 16 reactions.
The model file names no subsystems; reactions are grouped by the subsystem or pathway that their identifiers have in BiGG, VMH, KEGG or MetaCyc, so a group may be only a fragment of its pathway.

1. ATP:L-aspartate 4-phosphotransferase, EC 2.7.2.4
   ATP + L-Aspartate + H+ ⇌ ADP + 4-Phospho-L-aspartate  (cytosol)

2. L-Aspartate-4-semialdehyde:NADP+ oxidoreductase (phosphorylating), EC 1.2.1.11
   NADP + Phosphate + L-Aspartate4-semialdehyde ⇌ NADPH + 4-Phospho-L-aspartate  (cytosol)

3. L-O-Phosphoserine phosphohydrolase, EC 3.1.3.3
   H2O + phosphoserine → Phosphate + L-Serine + H+  (cytosol)

4. L-serine ammonia-lyase, EC 4.2.1.13, 4.3.1.15, 4.3.1.17, 4.3.1.19
   L-Serine → NH3 + Pyruvate  (cytosol)

5. L-Serine hydro-lyase (adding indoleglycerol-phosphate), EC 4.2.1.20
   L-Serine + Indoleglycerol phosphate → H2O + L-Tryptophan + Glyceraldehyde3-phosphate  (cytosol)

6. L-Serine hydro-lyase (adding homocysteine), EC 4.2.1.22
   L-Serine + H2S → H2O + L-Cysteine  (cytosol)

7. ATP:L-homoserine O-phosphotransferase, EC 2.7.1.39
   ATP + L-Homoserine → ADP + O-Phospho-L-homoserine  (cytosol)

8. O-Phospho-L-homoserine phospho-lyase (adding water), EC 4.2.3.1, 4.2.99.2
   H2O + O-Phospho-L-homoserine → Phosphate + H+ + L-Threonine  (cytosol)

9. L-threonine ammonia-lyase, EC 4.3.1.19
   L-Threonine → NH3 + 2-Oxobutyrate  (cytosol)

10. L-Allothreonine acetaldehyde-lyase, EC 4.1.2.5
   L-Allothreonine → Glycine + Acetaldehyde  (cytosol)

11. L-Threonine acetaldehyde-lyase, EC 4.1.2.5
   Glycine + Acetaldehyde → L-Threonine  (cytosol)

12. dihydrolipoylprotein:NAD+ oxidoreductase, EC 1.8.1.4
   NAD + Dihydrolipolprotein ⇌ NADH + H+ + Lipoylprotein  (cytosol)

13. 3-Phospho-D-glycerate:NAD+ 2-oxidoreductase, EC 1.1.1.95
   NADH + H+ + 3-Phosphonooxypyruvate → NAD + 3-Phosphoglycerate  (cytosol)

14. 3-Phosphoserine:2-oxoglutarate aminotransferase, EC 2.6.1.52
   2-Oxoglutarate + phosphoserine ⇌ L-Glutamate + 3-Phosphonooxypyruvate  (cytosol)

15. L-2,4-diaminobutyrate:2-oxoglutarate 4-aminotransferase, EC 2.6.1.76
   L-Glutamate + L-Aspartate4-semialdehyde ⇌ 2-Oxoglutarate + L-2,4-Diaminobutyrate  (cytosol)

16. L-2,4-diaminobutanoate carboxy-lyase, EC 4.1.1.86
   H+ + L-2,4-Diaminobutyrate → CO2 + 1,3-Propanediamine  (cytosol)

Subsystem: Glycine, serine and threonine metabolism